Methylglyoxal Metabolism in an organism or community that the file does not name
Subsystem of SRR9222124.asm1 (Gibbons-Lab/2021_microbiome_course_data), a genome-scale metabolic model of an organism or community that the file does not name. It holds 5 reactions and 10 genes.
The model file names no subsystems; reactions are grouped by the subsystem or pathway that their identifiers have in BiGG, VMH, KEGG or MetaCyc, so a group may be only a fragment of its pathway.

reaction | equation | compartment | EC | gene rule | PMID
Aminoacetone:oxygen oxidoreductase(deaminating)(flavin-containing) | Aminoacetone + H2O + O2 => Hydrogen peroxide + Methylglyoxal + Ammonium | cytosol | 1.4.3.21, 1.4.3.4, 1.4.3.6 | - | -
Aldose reductase (methylglyoxal) | H+ + Methylglyoxal + NADPH => Acetol cytosol + NADP+ | cytosol | 1.1.1.- | k79_48_17 or k79_48_20 or k79_55_17 or k79_66_102 or k79_73_27 or k79_89_176 or k79_98_3 | -
D-Lactaldehyde:NAD+ 1-oxidoreductase | H+ + Methylglyoxal + NADH => D-Lactaldehyde + NAD+ | cytosol | 1.1.1.78, 1.1.1.79 | k79_2_9 or k79_66_102 | -
Lacaldehyde reductase (R-propane-1,2-diol forming) | H+ + D-Lactaldehyde + NADH <=> (R)-Propane-1,2-diol + NAD+ | cytosol | 1.1.1.77 | k79_44_55 or k79_66_102 | -
Methylglyoxal synthase | Dihydroxyacetone phosphate => Methylglyoxal + Phosphate | cytosol | 4.2.3.3 | k79_97_104 (can also be spontaneous) | -

Genes: k79_48_17, k79_48_20, k79_55_17, k79_66_102, k79_73_27, k79_89_176, k79_98_3, k79_2_9, k79_44_55, k79_97_104